A KEGG organism pathway
Organism: Bacillus cereus FRI-35 (Prokaryotes > Bacteria > Bacilli > Bacillus)
Derived from the reference map by orthology, which does not show that the pathway is active here.

Reaction sequence 1
1) Pyruvate + Thiamin diphosphate => 2-(alpha-Hydroxyethyl)thiamine diphosphate. Pyruvate + Thiamin diphosphate <=> 2-(alpha-Hydroxyethyl)thiamine diphosphate + CO2 (R00014, EC 1.2.4.1). Catalysed by pyruvate dehydrogenase E1 component subunit alpha: BCK_15370; pyruvate dehydrogenase E1 component subunit beta: BCK_15375.
2) 2-(alpha-Hydroxyethyl)thiamine diphosphate + Enzyme N6-(lipoyl)lysine <=> [Dihydrolipoyllysine-residue acetyltransferase] S-acetyldihydrolipoyllysine + Thiamin diphosphate (R03270, EC 1.2.4.1). Catalysed by pyruvate dehydrogenase E1 component subunit alpha: BCK_15370; pyruvate dehydrogenase E1 component subunit beta: BCK_15375.
3) [Dihydrolipoyllysine-residue acetyltransferase] S-acetyldihydrolipoyllysine => Acetyl-CoA + Enzyme N6-(dihydrolipoyl)lysine. Acetyl-CoA + Enzyme N6-(dihydrolipoyl)lysine <=> CoA + [Dihydrolipoyllysine-residue acetyltransferase] S-acetyldihydrolipoyllysine (R02569, EC 2.3.1.12). Catalysed by pyruvate dehydrogenase E2 component (dihydrolipoyllysine-residue acetyltransferase): BCK_15380, BCK_21030.
Alternative to steps 1-3: Pyruvate => Acetyl-CoA. Pyruvate + CoA + NAD+ <=> Acetyl-CoA + CO2 + NADH + H+ (R00209, EC 1.2.1.104). Catalysed by pyruvate dehydrogenase E1 component subunit alpha: BCK_15370; pyruvate dehydrogenase E1 component subunit beta: BCK_15375; dihydrolipoyl dehydrogenase: BCK_14365, BCK_15385, acoL (BCK_21035); pyruvate dehydrogenase E2 component (dihydrolipoyllysine-residue acetyltransferase): BCK_15380, BCK_21030.
4) Enzyme N6-(dihydrolipoyl)lysine <=> Enzyme N6-(lipoyl)lysine. Enzyme N6-(dihydrolipoyl)lysine + NAD+ <=> Enzyme N6-(lipoyl)lysine + NADH + H+ (R07618, EC 1.8.1.4). Catalysed by dihydrolipoyl dehydrogenase: BCK_14365, BCK_15385, acoL.

Reaction sequence 2
1) Glycine + Lipoylprotein <=> [Protein]-S8-aminomethyldihydrolipoyllysine + CO2 (R03425, EC 1.4.4.2). Catalysed by glycine cleavage system P protein (glycine dehydrogenase) subunit 1: BCK_14050; glycine cleavage system P protein (glycine dehydrogenase) subunit 2: BCK_14055.
2) [Protein]-S8-aminomethyldihydrolipoyllysine + Tetrahydrofolate <=> Dihydrolipoylprotein + 5,10-Methylenetetrahydrofolate + Ammonia (R04125, EC 2.1.2.10). Catalysed by glycine cleavage system T protein (aminomethyltransferase): gcvT (BCK_14045).
3) Dihydrolipoylprotein <=> Lipoylprotein. Dihydrolipoylprotein + NAD+ <=> Lipoylprotein + NADH + H+ (R03815, EC 1.8.1.4). Catalysed by dihydrolipoyl dehydrogenase: BCK_14365, BCK_15385, acoL.
4) From the substrate of step 2: Glycine + Tetrahydrofolate => Ammonia + 5,10-Methylenetetrahydrofolate. Glycine + Tetrahydrofolate + NAD+ <=> 5,10-Methylenetetrahydrofolate + Ammonia + CO2 + NADH + H+ (R01221, EC 1.4.1.27). Catalysed by glycine cleavage system P protein (glycine dehydrogenase) subunit 1: BCK_14050; glycine cleavage system P protein (glycine dehydrogenase) subunit 2: BCK_14055; dihydrolipoyl dehydrogenase: BCK_14365, BCK_15385, acoL; glycine cleavage system T protein (aminomethyltransferase): gcvT; glycine cleavage system H protein: BCK_10300.

Reaction sequence 3
1) Octanoyl-[acp] => [Glycine cleavage system H]-N6-octanoyl-L-lysine. Octanoyl-[acp] + Glycine cleavage system H <=> [Glycine cleavage system H]-N6-octanoyl-L-lysine + Acyl-carrier protein (R12428, EC 2.3.1.181). Catalysed by lipoyl(octanoyl) transferase: BCK_14140.
2) [Glycine cleavage system H]-N6-octanoyl-L-lysine => Dihydrolipoylprotein. [Glycine cleavage system H]-N6-octanoyl-L-lysine + [Fe-S] cluster scaffold protein carrying a [4Fe-4S]2+ cluster + 2 S-Adenosyl-L-methionine + 2 Reduced [2Fe-2S] ferredoxin + 8 H+ <=> Dihydrolipoylprotein + [Fe-S] cluster scaffold protein + 2 Hydrogen sulfide + 4 Fe2+ + 2 L-Methionine + 2 5'-Deoxyadenosine + 2 Oxidized [2Fe-2S] ferredoxin (R12424, EC 2.8.1.8). Catalysed by lipoyl synthase: BCK_10400.
3) Dihydrolipoylprotein => Enzyme N6-(dihydrolipoyl)lysine. Dihydrolipoylprotein + Lipoyl-carrier protein E2 <=> Glycine cleavage system H + Enzyme N6-(dihydrolipoyl)lysine (R12432, EC 2.3.1.204). Catalysed by lipoyl-[GcvH]:protein N-lipoyltransferase: BCK_08425.

Further reactions
[Lipoyl-carrier protein E2]-N6-octanoyl-L-lysine => Enzyme N6-(dihydrolipoyl)lysine. [Lipoyl-carrier protein E2]-N6-octanoyl-L-lysine + [Fe-S] cluster scaffold protein carrying a [4Fe-4S]2+ cluster + 2 S-Adenosyl-L-methionine + 2 Reduced [2Fe-2S] ferredoxin + 8 H+ <=> Enzyme N6-(dihydrolipoyl)lysine + [Fe-S] cluster scaffold protein + 2 Hydrogen sulfide + 4 Fe2+ + 2 L-Methionine + 2 5'-Deoxyadenosine + 2 Oxidized [2Fe-2S] ferredoxin (R12423, EC 2.8.1.8). Catalysed by lipoyl synthase: BCK_10400.
Links Enzyme N6-(dihydrolipoyl)lysine + 2-Methylpropanoyl-CoA and [Dihydrolipoyllysine-residue (2-methylpropanoyl)transferase] S-(2-methylpropanoyl)dihydrolipoyllysine. 2-Methylpropanoyl-CoA + Enzyme N6-(dihydrolipoyl)lysine <=> CoA + [Dihydrolipoyllysine-residue (2-methylpropanoyl)transferase] S-(2-methylpropanoyl)dihydrolipoyllysine (R02662, EC 2.3.1.168). Catalysed by 2-oxoisovalerate dehydrogenase E2 component (dihydrolipoyl transacylase): BCK_14380.
Links Enzyme N6-(dihydrolipoyl)lysine + (S)-2-Methylbutanoyl-CoA and [Dihydrolipoyllysine-residue (2-methylpropanoyl)transferase] S-(2-methylbutanoyl)dihydrolipoyllysine. (S)-2-Methylbutanoyl-CoA + Enzyme N6-(dihydrolipoyl)lysine <=> CoA + [Dihydrolipoyllysine-residue (2-methylpropanoyl)transferase] S-(2-methylbutanoyl)dihydrolipoyllysine (R03174, EC 2.3.1.168). Catalysed by 2-oxoisovalerate dehydrogenase E2 component (dihydrolipoyl transacylase): BCK_14380.
Links Enzyme N6-(dihydrolipoyl)lysine + 3-Methylbutanoyl-CoA and [Dihydrolipoyllysine-residue (2-methylpropanoyl)transferase] S-(3-methylbutanoyl)dihydrolipoyllysine. 3-Methylbutanoyl-CoA + Enzyme N6-(dihydrolipoyl)lysine <=> CoA + [Dihydrolipoyllysine-residue (2-methylpropanoyl)transferase] S-(3-methylbutanoyl)dihydrolipoyllysine (R04097, EC 2.3.1.168). Catalysed by 2-oxoisovalerate dehydrogenase E2 component (dihydrolipoyl transacylase): BCK_14380.
2-Oxoglutarate + Thiamin diphosphate => 3-Carboxy-1-hydroxypropyl-ThPP. 2-Oxoglutarate + Thiamin diphosphate <=> 3-Carboxy-1-hydroxypropyl-ThPP + CO2 (R00621, EC 1.2.4.2). Catalysed by 2-oxoglutarate dehydrogenase E1 component: sucA (BCK_02050).
3-Carboxy-1-hydroxypropyl-ThPP + Enzyme N6-(lipoyl)lysine <=> [Dihydrolipoyllysine-residue succinyltransferase] S-succinyldihydrolipoyllysine + Thiamin diphosphate (R03316, EC 1.2.4.2). Catalysed by 2-oxoglutarate dehydrogenase E1 component: sucA.
Links Thiamin diphosphate + 3-Methyl-2-oxobutanoic acid and 2-Methyl-1-hydroxypropyl-ThPP. 3-Methyl-2-oxobutanoic acid + Thiamin diphosphate <=> 2-Methyl-1-hydroxypropyl-ThPP + CO2 (R07599, EC 1.2.4.4). Catalysed by 2-oxoisovalerate dehydrogenase E1 component subunit alpha: BCK_14370; 2-oxoisovalerate dehydrogenase E1 component subunit beta: BCK_14375.
Links 2-Methyl-1-hydroxypropyl-ThPP + Enzyme N6-(lipoyl)lysine and Thiamin diphosphate + [Dihydrolipoyllysine-residue (2-methylpropanoyl)transferase] S-(2-methylpropanoyl)dihydrolipoyllysine. 2-Methyl-1-hydroxypropyl-ThPP + Enzyme N6-(lipoyl)lysine <=> [Dihydrolipoyllysine-residue (2-methylpropanoyl)transferase] S-(2-methylpropanoyl)dihydrolipoyllysine + Thiamin diphosphate (R07600, EC 1.2.4.4). Catalysed by 2-oxoisovalerate dehydrogenase E1 component subunit alpha: BCK_14370; 2-oxoisovalerate dehydrogenase E1 component subunit beta: BCK_14375.
Links Thiamin diphosphate + 4-Methyl-2-oxopentanoate and 3-Methyl-1-hydroxybutyl-ThPP. 4-Methyl-2-oxopentanoate + Thiamin diphosphate <=> 3-Methyl-1-hydroxybutyl-ThPP + CO2 (R07601, EC 1.2.4.4). Catalysed by 2-oxoisovalerate dehydrogenase E1 component subunit alpha: BCK_14370; 2-oxoisovalerate dehydrogenase E1 component subunit beta: BCK_14375.
Links 3-Methyl-1-hydroxybutyl-ThPP + Enzyme N6-(lipoyl)lysine and Thiamin diphosphate + [Dihydrolipoyllysine-residue (2-methylpropanoyl)transferase] S-(3-methylbutanoyl)dihydrolipoyllysine. 3-Methyl-1-hydroxybutyl-ThPP + Enzyme N6-(lipoyl)lysine <=> [Dihydrolipoyllysine-residue (2-methylpropanoyl)transferase] S-(3-methylbutanoyl)dihydrolipoyllysine + Thiamin diphosphate (R07602, EC 1.2.4.4). Catalysed by 2-oxoisovalerate dehydrogenase E1 component subunit alpha: BCK_14370; 2-oxoisovalerate dehydrogenase E1 component subunit beta: BCK_14375.
Links Thiamin diphosphate + (S)-3-Methyl-2-oxopentanoic acid and 2-Methyl-1-hydroxybutyl-ThPP. (S)-3-Methyl-2-oxopentanoic acid + Thiamin diphosphate <=> 2-Methyl-1-hydroxybutyl-ThPP + CO2 (R07603, EC 1.2.4.4). Catalysed by 2-oxoisovalerate dehydrogenase E1 component subunit alpha: BCK_14370; 2-oxoisovalerate dehydrogenase E1 component subunit beta: BCK_14375.
Links 2-Methyl-1-hydroxybutyl-ThPP + Enzyme N6-(lipoyl)lysine and Thiamin diphosphate + [Dihydrolipoyllysine-residue (2-methylpropanoyl)transferase] S-(2-methylbutanoyl)dihydrolipoyllysine. 2-Methyl-1-hydroxybutyl-ThPP + Enzyme N6-(lipoyl)lysine <=> [Dihydrolipoyllysine-residue (2-methylpropanoyl)transferase] S-(2-methylbutanoyl)dihydrolipoyllysine + Thiamin diphosphate (R07604, EC 1.2.4.4). Catalysed by 2-oxoisovalerate dehydrogenase E1 component subunit alpha: BCK_14370; 2-oxoisovalerate dehydrogenase E1 component subunit beta: BCK_14375.
[Dihydrolipoyllysine-residue succinyltransferase] S-glutaryldihydrolipoyllysine => Enzyme N6-(dihydrolipoyl)lysine + Glutaryl-CoA. Glutaryl-CoA + Enzyme N6-(dihydrolipoyl)lysine <=> CoA + [Dihydrolipoyllysine-residue succinyltransferase] S-glutaryldihydrolipoyllysine (R02571, EC 2.3.1.61). Catalysed by 2-oxoglutarate dehydrogenase E2 component (dihydrolipoamide succinyltransferase): BCK_02055.
[Dihydrolipoyllysine-residue succinyltransferase] S-succinyldihydrolipoyllysine => Succinyl-CoA + Enzyme N6-(dihydrolipoyl)lysine. Succinyl-CoA + Enzyme N6-(dihydrolipoyl)lysine <=> CoA + [Dihydrolipoyllysine-residue succinyltransferase] S-succinyldihydrolipoyllysine (R02570, EC 2.3.1.61). Catalysed by 2-oxoglutarate dehydrogenase E2 component (dihydrolipoamide succinyltransferase): BCK_02055.
(R)-Lipoate => Lipoyl-AMP. ATP + (R)-Lipoate <=> Diphosphate + Lipoyl-AMP (R07770, EC 6.3.1.20). Catalysed by lipoate---protein ligase: BCK_02880.
Octanoic acid => [Lipoyl-carrier protein E2]-N6-octanoyl-L-lysine. ATP + Octanoic acid + Lipoyl-carrier protein E2 <=> [Lipoyl-carrier protein E2]-N6-octanoyl-L-lysine + AMP + Diphosphate (R12429, EC 6.3.1.20). Catalysed by lipoate---protein ligase: BCK_02880.
(R)-Lipoate => Lipoylprotein. ATP + (R)-Lipoate + Glycine cleavage system H <=> Lipoylprotein + AMP + Diphosphate (R12433, EC 6.3.1.20). Catalysed by lipoate---protein ligase: BCK_02880.
Dihydrolipoate => Dihydrolipoyl-AMP. ATP + Dihydrolipoate <=> Dihydrolipoyl-AMP + Diphosphate (R12434). Catalysed by lipoate---protein ligase: BCK_02880.
(R)-Lipoate => Enzyme N6-(lipoyl)lysine. ATP + (R)-Lipoate + Lipoyl-carrier protein E2 <=> Enzyme N6-(lipoyl)lysine + AMP + Diphosphate (R12449, EC 6.3.1.20). Catalysed by lipoate---protein ligase: BCK_02880.

Name of this pathway: Lipoic acid metabolism - Bacillus cereus FRI-35
KEGG pathway bcer00785
Class: Metabolism > Metabolism of cofactors and vitamins

Modules complete in this genome
Glycine cleavage system (M00621)
Pyruvate oxidation, pyruvate => acetyl-CoA (M00307)
Lipoic acid biosynthesis, animals and bacteria, octanoyl-ACP => dihydrolipoyl-H => dihydrolipoyl-E2 (M00883)
